Cholesterol metabolism in Corynebacterium propinquum DSM 44285
Subsystem of AGORA 1.03 Corynebacterium propinquum DSM 44285, a genome-scale metabolic model of Corynebacterium propinquum DSM 44285. It holds 4 reactions and 2 genes.

1. Dimethylallyltranstransferase (DMATT), EC 2.5.1.1
   Dimethylallyl diphosphate + Isopentenyl diphosphate => Geranyl diphosphate + Diphosphate  (cytosol)
   Genes: unknown genes and g.29586.CDS.1869 and unknown gene

2. Geranyltranstransferase (GRTT), EC 2.5.1.10
   Geranyl diphosphate + Isopentenyl diphosphate => Farnesyl diphosphate + Diphosphate  (cytosol)
   Genes: unknown genes and g.29586.CDS.1869

3. Farnesyltranstransferase (FRTT), EC 2.5.1.29
   Farnesyl diphosphate + Isopentenyl diphosphate => 2-trans,6-trans,10-trans-geranylgeranyl diphosphate(3-) + Diphosphate  (cytosol)
   Genes: g.29586.CDS.1981

4. Octaprenyl pyrophosphate synthase (OCTDPS), EC 2.5.1.90
   Farnesyl diphosphate + 5 Isopentenyl diphosphate => all-trans-Octaprenyl diphosphate + 5 Diphosphate  (cytosol)

Genes: g.29586.CDS.1869, g.29586.CDS.1981